Biosynthesis of vancomycin group antibiotics in Desulfurobacterium thermolithotrophum (strain DSM 11699 / BSA)
Subsystem of Path2Models BMID000000141778, a genome-scale metabolic model of Desulfurobacterium thermolithotrophum (strain DSM 11699 / BSA). It holds 1 reaction and 2 genes.
The model assigns no subsystems; reactions are grouped by the KEGG pathway of their KEGG reaction, so a group may be only a fragment of its pathway. Arrows are two-way because the pipeline did not curate directions.

1. dTDPglucose 4,6-hydro-lyase, EC 4.2.1.46
   H2O + dTDP-4-dehydro-6-deoxy-alpha-D-glucose <=> dTDP-alpha-D-glucose  (intracellular)
   Genes: Dester_1373 or MetaCyc_GHGF_1411_MONOMER